A KEGG organism pathway
Organism: Leisingera sp. M523 (Prokaryotes > Bacteria > Alphaproteobacteria > Leisingera)
Genes are placed on KEGG's reference pathway by orthology. The organism may not use every step.

Reactions:
UDP-N-acetyl-3-(1-carboxyvinyl)-D-glucosamine => UDP-N-acetylmuramate. UDP-N-acetylmuramate + NAD+ <=> UDP-N-acetyl-3-(1-carboxyvinyl)-D-glucosamine + NADH + H+ (R03191, EC 1.3.1.98). Catalysed by UDP-N-acetylmuramate dehydrogenase: murB (K3557_11795).
UDP-N-acetylmuramate => UDP-N-acetylmuramoyl-L-alanine. ATP + UDP-N-acetylmuramate + L-Alanine <=> ADP + Orthophosphate + UDP-N-acetylmuramoyl-L-alanine (R03193, EC 6.3.2.8). Catalysed by UDP-N-acetylmuramate--alanine ligase: murC (K3557_11810).
UDP-N-acetylmuramoyl-L-alanine => UDP-N-acetylmuramoyl-L-alanyl-D-glutamate. ATP + UDP-N-acetylmuramoyl-L-alanine + D-Glutamate <=> ADP + Orthophosphate + UDP-N-acetylmuramoyl-L-alanyl-D-glutamate (R02783, EC 6.3.2.9). Catalysed by UDP-N-acetylmuramoylalanine--D-glutamate ligase: murD (K3557_11840).
UDP-N-acetylmuramoyl-L-alanyl-gamma-D-glutamyl-L-lysine + D-Alanyl-D-alanine => UDPMurNAc(oyl-L-Ala-D-gamma-Glu-L-Lys-D-Ala-D-Ala). ATP + UDP-N-acetylmuramoyl-L-alanyl-gamma-D-glutamyl-L-lysine + D-Alanyl-D-alanine <=> ADP + Orthophosphate + UDPMurNAc(oyl-L-Ala-D-gamma-Glu-L-Lys-D-Ala-D-Ala) (R04573, EC 6.3.2.10). Catalysed by UDP-N-acetylmuramoyl-tripeptide--D-alanyl-D-alanine ligase: murF (K3557_11850).
UDPMurNAc(oyl-L-Ala-D-gamma-Glu-L-Lys-D-Ala-D-Ala) + di-trans,poly-cis-Undecaprenyl phosphate => MurAc(oyl-L-Ala-D-gamma-Glu-L-Lys-D-Ala-D-Ala)-diphospho-undecaprenol. UDPMurNAc(oyl-L-Ala-D-gamma-Glu-L-Lys-D-Ala-D-Ala) + di-trans,poly-cis-Undecaprenyl phosphate <=> UMP + MurAc(oyl-L-Ala-D-gamma-Glu-L-Lys-D-Ala-D-Ala)-diphospho-undecaprenol (R05629, EC 2.7.8.13). Catalysed by phospho-N-acetylmuramoyl-pentapeptide-transferase: mraY (K3557_11845).
MurAc(oyl-L-Ala-D-gamma-Glu-L-Lys-D-Ala-D-Ala)-diphospho-undecaprenol => Undecaprenyl-diphospho-N-acetylmuramoyl-(N-acetylglucosamine)-L-alanyl-gamma-D-glutamyl-L-lysyl-D-alanyl-D-alanine. MurAc(oyl-L-Ala-D-gamma-Glu-L-Lys-D-Ala-D-Ala)-diphospho-undecaprenol + UDP-N-acetyl-alpha-D-glucosamine <=> Undecaprenyl-diphospho-N-acetylmuramoyl-(N-acetylglucosamine)-L-alanyl-gamma-D-glutamyl-L-lysyl-D-alanyl-D-alanine + UDP (R05662, EC 2.4.1.227). Catalysed by UDP-N-acetylglucosamine--N-acetylmuramyl-(pentapeptide) pyrophosphoryl-undecaprenol N-acetylglucosamine transferase: K3557_11815.
UDP-N-acetylmuramoyl-L-alanyl-D-glutamate => UDP-N-acetylmuramoyl-L-alanyl-gamma-D-glutamyl-meso-2,6-diaminopimelate. ATP + UDP-N-acetylmuramoyl-L-alanyl-D-glutamate + meso-2,6-Diaminoheptanedioate <=> ADP + Orthophosphate + UDP-N-acetylmuramoyl-L-alanyl-gamma-D-glutamyl-meso-2,6-diaminopimelate (R02788, EC 6.3.2.13). Catalysed by UDP-N-acetylmuramoyl-L-alanyl-D-glutamate--2,6-diaminopimelate ligase: K3557_11855.
UDP-N-acetylmuramoyl-L-alanyl-gamma-D-glutamyl-meso-2,6-diaminopimelate + D-Alanyl-D-alanine => UDP-N-acetylmuramoyl-L-alanyl-D-glutamyl-6-carboxy-L-lysyl-D-alanyl-D-alanine. ATP + UDP-N-acetylmuramoyl-L-alanyl-gamma-D-glutamyl-meso-2,6-diaminopimelate + D-Alanyl-D-alanine <=> ADP + Orthophosphate + UDP-N-acetylmuramoyl-L-alanyl-D-glutamyl-6-carboxy-L-lysyl-D-alanyl-D-alanine (R04617, EC 6.3.2.10). Catalysed by UDP-N-acetylmuramoyl-tripeptide--D-alanyl-D-alanine ligase: murF.
UDP-N-acetylmuramoyl-L-alanyl-D-glutamyl-6-carboxy-L-lysyl-D-alanyl-D-alanine + di-trans,poly-cis-Undecaprenyl phosphate => Undecaprenyl-diphospho-N-acetylmuramoyl-L-alanyl-D-glutamyl-meso-2,6-diaminopimeloyl-D-alanyl-D-alanine. UDP-N-acetylmuramoyl-L-alanyl-D-glutamyl-6-carboxy-L-lysyl-D-alanyl-D-alanine + di-trans,poly-cis-Undecaprenyl phosphate <=> UMP + Undecaprenyl-diphospho-N-acetylmuramoyl-L-alanyl-D-glutamyl-meso-2,6-diaminopimeloyl-D-alanyl-D-alanine (R05630, EC 2.7.8.13). Catalysed by phospho-N-acetylmuramoyl-pentapeptide-transferase: mraY.
Undecaprenyl-diphospho-N-acetylmuramoyl-L-alanyl-D-glutamyl-meso-2,6-diaminopimeloyl-D-alanyl-D-alanine => Undecaprenyl-diphospho-N-acetylmuramoyl-(N-acetylglucosamine)-L-alanyl-D-glutamyl-meso-2,6-diaminopimeloyl-D-alanyl-D-alanine. Undecaprenyl-diphospho-N-acetylmuramoyl-L-alanyl-D-glutamyl-meso-2,6-diaminopimeloyl-D-alanyl-D-alanine + UDP-N-acetyl-alpha-D-glucosamine <=> Undecaprenyl-diphospho-N-acetylmuramoyl-(N-acetylglucosamine)-L-alanyl-D-glutamyl-meso-2,6-diaminopimeloyl-D-alanyl-D-alanine + UDP (R05032, EC 2.4.1.227). Catalysed by UDP-N-acetylglucosamine--N-acetylmuramyl-(pentapeptide) pyrophosphoryl-undecaprenol N-acetylglucosamine transferase: K3557_11815.
UDP-N-acetyl-3-(1-carboxyvinyl)-D-glucosamine => UDP-N-acetylmuramate. UDP-N-acetylmuramate + NADP+ <=> UDP-N-acetyl-3-(1-carboxyvinyl)-D-glucosamine + NADPH + H+ (R03192, EC 1.3.1.98). Catalysed by UDP-N-acetylmuramate dehydrogenase: murB.
D-Alanine <=> D-Alanyl-D-alanine. ATP + 2 D-Alanine <=> ADP + Orthophosphate + D-Alanyl-D-alanine (R01150, EC 6.3.2.4). Catalysed by D-alanine-D-alanine ligase: K3557_11790.
trans,trans-Farnesyl diphosphate => di-trans,poly-cis-Undecaprenyl diphosphate. trans,trans-Farnesyl diphosphate + 8 Isopentenyl diphosphate <=> di-trans,poly-cis-Undecaprenyl diphosphate + 8 Diphosphate (R06447, EC 2.5.1.31). Catalysed by undecaprenyl diphosphate synthase: K3557_09400.
di-trans,poly-cis-Undecaprenyl diphosphate => di-trans,poly-cis-Undecaprenyl phosphate. di-trans,poly-cis-Undecaprenyl diphosphate + H2O <=> di-trans,poly-cis-Undecaprenyl phosphate + Orthophosphate (R05627, EC 3.6.1.27). Catalysed by undecaprenyl-diphosphatase: K3557_18535.

Other genes on the map:
mtgA (K3557_18515): (GenBank) monofunctional biosynthetic peptidoglycan transglycosylase [K03814; EC 2.4.99.28]
K3557_10780: PBP1A family penicillin-binding protein [K05366; EC 2.4.99.28, 3.4.16.4]
pbpC (K3557_20005): (GenBank) penicillin-binding protein 1C [K05367; EC 2.4.99.28]
ftsW (K3557_11820): (GenBank) putative lipid II flippase FtsW [K03588; EC 2.4.99.28]
rodA (K3557_01005): (GenBank) rod shape-determining protein RodA [K05837; EC 2.4.99.28]
mrdA (K3557_01010): (GenBank) penicillin-binding protein 2 [K05515; EC 3.4.16.4]
K3557_11860: penicillin-binding protein 2 [K03587; EC 3.4.16.4]
K3557_12805: D-alanyl-D-alanine carboxypeptidase [K07258; EC 3.4.16.4]
dacB (K3557_01185): (GenBank) D-alanyl-D-alanine carboxypeptidase/D-alanyl-D-alanine-endopeptidase [K07259; EC 3.4.16.4, 3.4.21.-]

The pathway described above: Peptidoglycan biosynthesis - Leisingera sp. M523
KEGG pathway leim00550
Class: Metabolism > Glycan biosynthesis and metabolism
